# Cardiolipin Biosynthesis CL(14:0/20:0/i-21:0/i-24:0) (SMP0201652, PW203345)

Organism: Homo sapiens
Category: Metabolic

## Summary
Cardiolipin (CL) is an important component of the inner mitochondrial membrane where it constitutes about 20% of the total lipid composition. It is essential for the optimal function of numerous enzymes that are involved in mitochondrial energy metabolism (Wikipedia). Cardiolipin biosynthesis occurs mainly in the mitochondria, but there also exists an alternative synthesis route for CDP-diacylglycerol that takes place in the endoplasmic reticulum. This second route may supplement this pathway. All membrane-localized enzymes are coloured dark green in the image. First, dihydroxyacetone phosphate (or glycerone phosphate) from glycolysis is used by the cytosolic enzyme glycerol-3-phosphate dehydrogenase [NAD(+)] to synthesize sn-glycerol 3-phosphate. Second, the mitochondrial outer membrane enzyme glycerol-3-phosphate acyltransferase esterifies an acyl-group to the sn-1 position of sn-glycerol 3-phosphate to form 1-acyl-sn-glycerol 3-phosphate (lysophosphatidic acid or LPA). Third, the enzyme 1-acyl-sn-glycerol-3-phosphate acyltransferase converts LPA into phosphatidic acid (PA or 1,2-diacyl-sn-glycerol 3-phosphate) by esterifying an acyl-group to the sn-2 position of the glycerol backbone. PA is then transferred to the inner mitochondrial membrane to continue cardiolipin synthesis. Fourth, magnesium-dependent phosphatidate cytidylyltransferase catalyzes the conversion of PA into CDP-diacylglycerol. Fifth, CDP-diacylglycerol--glycerol-3-phosphate 3-phosphatidyltransferase synthesizes phosphatidylglycerophosphate (PGP). Sixth, phosphatidylglycerophosphatase and protein-tyrosine phosphatase dephosphorylates PGP to form phosphatidylglycerol (PG). Last, cardiolipin synthase catalyzes the synthesis of cardiolipin by transferring a phosphatidyl group from a second CDP-diacylglycerol to PG. It requires a divalent metal cation cofactor.

## Reactions among these elements
1. Dihydroxyacetone phosphate + NADH => Glycerol 3-phosphate + NAD; catalyst: Glycerol-3-phosphate dehydrogenase [NAD(+)], cytoplasmic (GPD1)
2. CDP-DG(14:0/20:0) + Glycerol 3-phosphate => PGP(14:0/20:0) + Cytidine monophosphate; catalyst: CDP-diacylglycerol--glycerol-3-phosphate 3-phosphatidyltransferase, mitochondrial
3. Tetradecanoyl-CoA  + Glycerol 3-phosphate => Coenzyme A + LysoPA(14:0/0:0); catalyst: Glycerol-3-phosphate acyltransferase (GPAM), glycerol-3-phosphate acyltransferase
4. LysoPA(14:0/0:0) + Eicosanoyl-CoA => Coenzyme A + PA(14:0/20:0); catalyst: 1-Acyl-sn-glycerol-3-phosphate acyltransferase epsilon

## Proteins
Glycerol-3-phosphate dehydrogenase [NAD(+)], cytoplasmic (GPD1, P21695); 1-Acyl-sn-glycerol-3-phosphate acyltransferase epsilon (AGPAT5, Q9NUQ2); Phosphatidate cytidylyltransferase 2 (CDS2, O95674); CDP-diacylglycerol--glycerol-3-phosphate 3-phosphatidyltransferase, mitochondrial (PGS1, Q32NB8); Phosphatidylglycerophosphatase and protein-tyrosine phosphatase 1 (PTPMT1, Q8WUK0); Cardiolipin synthase (CRLS1, Q9UJA2); Glycerol-3-phosphate acyltransferase

## Genes in the diagram
GPAM

## Metabolites
CDP-DG(14:0/20:0); CDP-DG(i-21:0/i-24:0); Coenzyme A; Cytidine monophosphate; Cytidine triphosphate; Dihydroxyacetone phosphate; Eicosanoyl-CoA; Glycerol 3-phosphate; Hydrogen Ion; LysoPA(14:0/0:0); NAD; NADH; PA(14:0/20:0); PG(16:0/16:0); PGP(14:0/20:0); Phosphate; Pyrophosphate; Tetradecanoyl-CoA ; Water

## References
PMID 16678169, PMID 21173190, PMID 22409430, PMID 18238778, PMID 16460752, PMID 24549054, PMID 7772607, PMID 14702039, PMID 17974005